Path2Models BMID000000140617: Naphthalene degradation
Organism: Mycoplasma bovis (strain Hubei-1)
2 reactions and 1 gene.
The model assigns no subsystems; reactions are grouped by the KEGG pathway of their KEGG reaction, so a group may be only a fragment of its pathway. Arrows are two-way because the pipeline did not curate directions.

- H(+) + NADH(2-) + 1-naphthaldehyde <-> (1-naphthyl)methanol + NAD(+) in the intracellular. 1-hydroxymethylnaphthalene:NAD+ oxidoreductase (EC 1.1.1.1), encoded by MMB_0315.
- H(+) + NADH(2-) + 2-naphthaldehyde <-> (2-naphthyl)methanol + NAD(+) in the intracellular. (2-naphthyl)methanol:NAD+ oxidoreductase (EC 1.1.1.1, 1.1.1.90), encoded by MMB_0315.